Organism: Bos taurus
Category: Metabolic

Summary:
A triglyceride (TG, triacylglycerol, TAG, or triacylglyceride) is an ester derived from glycerol and three fatty acids. Triglycerides are the main constituents of body fat in humans and other animals, as well as vegetable fat. They are also present in the blood to enable the bidirectional transference of adipose fat and blood glucose from the liver, and are a major component of human skin oils (Wikipedia). De novo biosynthesis of triglycerides is also known as the phosphatidic acid pathway, and it is mainly associated with the liver and adipose tissue. All membrane-localized enzymes are coloured dark green in the image. First, dihydroxyacetone phosphate (or glycerone phosphate) from glycolysis is used by the cytosolic enzyme glycerol-3-phosphate dehydrogenase [NAD(+)] to synthesize sn-glycerol 3-phosphate. Second, the mitochondrial outer membrane enzyme glycerol-3-phosphate acyltransferase esterifies an acyl-group to the sn-1 position of sn-glycerol 3-phosphate to form 1-acyl-sn-glycerol 3-phosphate (lysophosphatidic acid or LPA). The next three steps are localized to the endoplasmic reticulum membrane. The enzyme 1-acyl-sn-glycerol-3-phosphate acyltransferase converts LPA into phosphatidic acid (1,2-diacyl-sn-glycerol 3-phosphate) by esterifying an acyl-group to the sn-2 position of the glycerol backbone. Next, magnesium-dependent phosphatidate phosphatase catalyzes the conversion of phosphatidic acid into diacylglycerol. Last, the enzyme diacylglycerol O-acyltransferase synthesizes triacylglycerol from diacylglycerol and a fatty acyl-CoA.

Proteins:
Glycerol-3-phosphate dehydrogenase [NAD(+)], cytoplasmic (GPD1, Q5EA88); Dihydroxyacetone phosphate acyltransferase (GNPAT, A4IF87); Lipin 1 (LPIN1, E1BPE8); Diacylglycerol O-acyltransferase 1 (DGAT1, Q8MK44); 1-acyl-sn-glycerol-3-phosphate acyltransferase alpha (AGPAT1, Q95JH2)

Metabolites:
Coenzyme A; DG(18:1(11Z)/20:0/0:0); Dihydroxyacetone phosphate; Eicosanoyl-CoA; Glycerol 3-phosphate; Hydrogen Ion; LPA(18:1(11Z)/0:0); NAD; NADH; Nervonoyl-CoA; PA(18:1(11Z)/20:0); Phosphate; TG(18:1(11Z)/20:0/24:1(15Z)); Water; cis-Vaccenoyl-CoA

Reactions and transport:
1. NADH + Dihydroxyacetone phosphate + Hydrogen Ion => NAD + Glycerol 3-phosphate; catalyst: Glycerol-3-phosphate dehydrogenase [NAD(+)], cytoplasmic (GPD1)
2. Glycerol 3-phosphate + cis-Vaccenoyl-CoA => Coenzyme A + LPA(18:1(11Z)/0:0); catalyst: Dihydroxyacetone phosphate acyltransferase (GNPAT)
3. Transport: LPA(18:1(11Z)/0:0) [Mitochondrial Outer Membrane] => LPA(18:1(11Z)/0:0) [Endoplasmic Reticulum Membrane]
4. Eicosanoyl-CoA + LPA(18:1(11Z)/0:0) => Coenzyme A + PA(18:1(11Z)/20:0); catalyst: 1-acyl-sn-glycerol-3-phosphate acyltransferase alpha (AGPAT1)
5. Water + PA(18:1(11Z)/20:0) => DG(18:1(11Z)/20:0/0:0) + Phosphate; catalyst: Lipin 1 (LPIN1)
6. DG(18:1(11Z)/20:0/0:0) + Nervonoyl-CoA => Coenzyme A + TG(18:1(11Z)/20:0/24:1(15Z)); catalyst: Diacylglycerol O-acyltransferase 1 (DGAT1)

Linked pathways:
Glycolysis via Dihydroxyacetone phosphate

Pathway: De Novo Triacylglycerol Biosynthesis TG(18:1(11Z)/20:0/24:1(15Z)) (SMP0074989, PW076005)